Pathway: Sulfur cycle - Mycobacterium tuberculosis RGTB327
KEGG pathway mtg01320
Organism: Mycobacterium tuberculosis RGTB327 (Prokaryotes > Bacteria > Actinomycetota > Mycobacterium)
Projected from a reference pathway through KEGG orthologs, so not all of it need apply to this organism.
Class: Pathway map

[Assimilatory sulfate reduction, sulfate => H2S (module M00176, partly present)]
1) Sulfate => Adenylyl sulfate. ATP + Sulfate <=> Diphosphate + Adenylyl sulfate (R00529, EC 2.7.7.4). Catalysed by bifunctional enzyme CysN/CysC: MRGA327_08055; sulfate adenylyltransferase subunit 2: MRGA327_08050.
2) Adenylyl sulfate => 3'-Phosphoadenylyl sulfate. ATP + Adenylyl sulfate <=> ADP + 3'-Phosphoadenylyl sulfate (R00509, EC 2.7.1.25). Catalysed by bifunctional enzyme CysN/CysC: MRGA327_08055.
3) 3'-Phosphoadenylyl sulfate => Sulfite. Reaction R02021. No gene is listed for this step.
4) Sulfite => Hydrogen sulfide. Hydrogen sulfide + 6 Oxidized ferredoxin + 3 H2O <=> Sulfite + 6 Reduced ferredoxin + 6 H+ (R00859, EC 1.8.7.1). Catalysed by sulfite reductase (ferredoxin): MRGA327_14750.

[Further reactions]
  Hydrogen sulfide => L-Cysteine. O-Acetyl-L-serine + Hydrogen sulfide <=> L-Cysteine + Acetate (R00897, EC 2.5.1.47). Catalysed by cysteine synthase: MRGA327_14380.

[Modules complete in this genome]
  Cysteine biosynthesis, serine => cysteine (M00021)
